# Mismatch repair - Bdellovibrio bacteriovorus 109J
KEGG pathway bbac03430
Organism: Bdellovibrio bacteriovorus 109J (Prokaryotes > Bacteria > Bdellovibrionota > Bdellovibrio)
Derived from the reference map by orthology, which does not show that the pathway is active here.
Class: Genetic Information Processing > Replication and repair

DNA mismatch repair (MMR) is a highly conserved biological pathway that plays a key role in maintaining genomic stability. MMR corrects DNA mismatches generated during DNA replication, thereby preventing mutations from becoming permanent in dividing cells. MMR also suppresses homologous recombination and was recently shown to play a role in DNA damage signaling. Defects in MMR are associated with genome-wide instability, predisposition to certain types of cancer including HNPCC, resistance to certain chemotherapeutic agents, and abnormalities in meiosis and sterility in mammalian systems. The Escherichia coli MMR pathway has been extensively studied and is well characterized. In E. coli, the mismatch-activated MutS-MutL-ATP complex licenses MutH to incise the nearest unmethylated GATC sequence. UvrD and an exonuclease generate a gap. This gap is filled by pol III and DNA ligase. The GATC sites are then methylated by Dam. Several human MMR proteins have been identified based on their homology to E. coli MMR proteins. These include human homologs of MutS and MutL. Although E. coli MutS and MutL proteins are homodimers, human MutS and MutL homologs are heterodimers. The role of hemimethylated dGATC sites as a signal for strand discrimination is not conserved from E. coli to human. Human MMR is presumed to be nick-directed in vivo, and is thought to discriminate daughter and template strands using a strand-specific nick.

## Genes
  EP01_05815: DNA mismatch repair protein MutS [K03555]
  EP01_16325: DNA mismatch repair protein [K07456]
  EP01_04045: DNA mismatch repair protein MutL [K03572]
  EP01_01920: ATP-dependent DNA helicase [K03657; EC 5.6.2.4]
  EP01_09515: hypothetical protein [K03657; EC 5.6.2.4]
  EP01_16515: ATP-dependent DNA helicase [K03657; EC 5.6.2.4]
  EP01_12950: exodeoxyribonuclease VII large subunit [K03601; EC 3.1.11.6]
  EP01_12955: exodeoxyribonuclease VII small subunit [K03602; EC 3.1.11.6]
  EP01_07420: single-stranded DNA-binding protein [K07462; EC 3.1.-.-]
  EP01_04130: single-stranded DNA-binding protein [K03111]
  EP01_06415: hypothetical protein [K02337; EC 2.7.7.7]
  EP01_12050: DNA polymerase III subunit beta [K02338; EC 2.7.7.7]
  EP01_11120: DNA polymerase III subunits gamma and tau [K02343; EC 2.7.7.7]
  EP01_03580: DNA polymerase III subunit delta [K02340; EC 2.7.7.7]
  EP01_15285: DNA polymerase III subunit delta' [K02341; EC 2.7.7.7]
  EP01_11670: DNA polymerase III subunit alpha [K02342; EC 2.7.7.7]
  EP01_06990: DNA polymerase III subunit epsilon [K02342; EC 2.7.7.7]
  EP01_01510: DNA polymerase III subunit alpha [K02342; EC 2.7.7.7]
  EP01_13220: excinuclease ABC subunit C [K02342; EC 2.7.7.7]
  EP01_12305: DNA ligase [K01972; EC 6.5.1.2]
